AGORA2 Helicobacter pylori 35A: Tetrahydrobiopterin metabolism
Organism: Helicobacter pylori 35A
3 reactions and 3 genes.
Reactions are grouped by the subsystem they have in other AGORA2 strains.

1. 6, 7-Dihydropteridine Reductase (DHPR), EC 1.5.1.34
   6,7-dihydrobiopterin + H+ + NADH -> NAD+ + 5,6,7,8-tetrahydrobiopterin  (cytoplasm)
   Genes: HMPREF4655_RS04625 or HMPREF4655_RS05765

2. GTP Cyclohydrolase I (GTPCI), EC 3.5.4.16
   GTP + H2O -> 7,8-dihydroneopterin 3-triphosphate(4-) + Formate + H+  (cytoplasm)
   Genes: 585535.5.1175_1.peg

3. NADPH:6, 7-Dihydropteridine Oxidoreductase Ec:1.5.1.34 (r0398)
   6,7-dihydrobiopterin + H+ + NADPH -> NADP+ + 5,6,7,8-tetrahydrobiopterin  (cytoplasm)
   Genes: HMPREF4655_RS04625 or HMPREF4655_RS05765